AGORA2 Bacteroides sartorii dnLKV3: Unassigned
Organism: Bacteroides sartorii dnLKV3
4 reactions and 8 genes.

1. Oxaloacetate Decarboxylase (OAADC), EC 1.1.1.38, 1.1.1.40, 4.1.1.-, 4.1.1.3
   proton + Oxaloacetate -> Carbon dioxide + Pyruvate  (cytosol)
   Genes: C802_RS03905 or (C802_RS03900 or C802_RS02160) or (C802_RS03895 or C802_RS10620)

2. ATP:(R)-Glycerate 3-Phosphotransferase Ec:2.7.1.31 (r0339)
   ATP + D-glycerate -> 3-Phospho-D-glycerate + ADP + proton  (cytosol)
   Genes: C802_RS02735 or C802_RS12215

3. Isocitrate:NADP+ Oxidoreductase (Decarboxylating) Ec:1.1.1.42 (r0422)
   Isocitrate + Nicotinamide adenine dinucleotide phosphate <-> oxalatosuccinate(3-) + proton + Nicotinamide adenine dinucleotide phosphate - reduced  (cytosol)
   Genes: C802_RS03975

4. Oxalosuccinate:NADP+ Oxidoreductase (Decarboxylating) Ec:1.1.1.42 (r0082)
   oxalatosuccinate(3-) + proton -> 2-Oxoglutarate + Carbon dioxide  (cytosol)
   Genes: C802_RS03975

Genes: C802_RS03905, C802_RS03900, C802_RS02160, C802_RS03895, C802_RS10620, C802_RS03975, C802_RS02735, C802_RS12215